Streptomycin biosynthesis - Streptomyces sp. 4F
KEGG pathway strf00521
Organism: Streptomyces sp. 4F (Prokaryotes > Bacteria > Actinomycetota > Streptomyces)
Derived from the reference map by orthology, which does not show that the pathway is active here.
Class: Metabolism > Biosynthesis of other secondary metabolites

[dTDP-L-Rha biosynthesis, Glc-1P => dTDP-L-Rha (module M00793, partly present)]
(1) D-Glucose 1-phosphate => dTDP-glucose. dTTP + D-Glucose 1-phosphate <=> Diphosphate + dTDP-glucose (R02328, EC 2.7.7.24). Catalysed by glucose-1-phosphate thymidylyltransferase: ASR50_26725.
(2) dTDP-glucose => dTDP-4-oxo-6-deoxy-D-glucose. dTDP-glucose <=> dTDP-4-oxo-6-deoxy-D-glucose + H2O (R06513, EC 4.2.1.46). Catalysed by dTDP-glucose 4,6-dehydratase: ASR50_04020, ASR50_26720.
(3) dTDP-4-oxo-6-deoxy-D-glucose <=> dTDP-4-dehydro-beta-L-rhamnose (R06514, EC 5.1.3.13). Catalysed by dTDP-4-dehydrorhamnose 3,5-epimerase: ASR50_26840.
(4) dTDP-4-dehydro-beta-L-rhamnose => dTDP-L-rhamnose. Reaction R02777. No gene is listed for this step.

[Further reactions]
D-Glucose 1-phosphate <=> D-Glucose 6-phosphate (R08639, EC 5.4.2.2). Catalysed by phosphoglucomutase: ASR50_03785.
D-Glucose 6-phosphate <=> 1D-myo-Inositol 3-phosphate (R07324, EC 5.5.1.4). Catalysed by myo-inositol-1-phosphate synthase: ASR50_16880, ASR50_29485.
1D-myo-Inositol 3-phosphate => myo-Inositol. 1D-myo-Inositol 3-phosphate + H2O <=> myo-Inositol + Orthophosphate (R01187, EC 3.1.3.25). Catalysed by myo-inositol-1(or 4)-monophosphatase: ASR50_26505, ASR50_28505.
myo-Inositol => 2,4,6/3,5-Pentahydroxycyclohexanone. myo-Inositol + NAD+ <=> 2,4,6/3,5-Pentahydroxycyclohexanone + NADH + H+ (R01183, EC 1.1.1.18). Catalysed by myo-inositol 2-dehydrogenase / D-chiro-inositol 1-dehydrogenase: ASR50_28680, ASR50_30790, ASR50_30820.
D-Glucose => D-Glucose 6-phosphate. ATP + D-Glucose <=> ADP + D-Glucose 6-phosphate (R00299, EC 2.7.1.2). Catalysed by glucokinase: ASR50_05370, ASR50_10385, ASR50_18485, ASR50_28690, ASR50_28905.
